Biosynthesis of cofactors, prosthetic groups, and carriers in Clostridium acetobutylicum ATCC 824
Subsystem of Cacetobut_824Reg_glyc (ErlonMendes/Engenharia-Quimica-MATLAB), a genome-scale metabolic model of Clostridium acetobutylicum ATCC 824. It holds 71 reactions and 74 genes.

1. phosphomethylpyrimidine kinase, EC 2.7.4.7
   ATP + 4-Amino-2-methyl-5-phosphomethylpyrimidine => ADP + 2-Methyl-4-amino-5-hydroxymethylpyrimidine diphosphate  (cytosol)
   Genes: CAC3095

2. thiamine-phosphate diphosphorylase, EC 2.5.1.3
   H+ + 2-Methyl-4-amino-5-hydroxymethylpyrimidine diphosphate + 4-Methyl-5-(2-phosphoethyl)-thiazole => Diphosphate + Thiamin monophosphate  (cytosol)
   Genes: CAC0495 or CAC2920

3. hydroxyethylthiazole kinase, EC 2.7.1.50
   ATP + 4-Methyl-5-(2-hydroxyethyl)-thiazole => ADP + H+ + 4-Methyl-5-(2-phosphoethyl)-thiazole  (cytosol)
   Genes: CAC3096

4. nicotinate-nucleotide diphosphorylase (carboxylating), EC 2.4.2.19
   2 H+ + 5-Phospho-alpha-D-ribose 1-diphosphate + Quinolinate => CO2 + Diphosphate + Nicotinate D-ribonucleotide  (cytosol)
   Genes: CAC1023

5. nicotinate-nucleotide adenylyltransferase, EC 2.7.7.1, 2.7.7.18
   ATP + H+ + Nicotinate D-ribonucleotide <=> Diphosphate + Deamino-NAD+  (cytosol)
   Genes: CAC1262 or CAC1781

6. NAD synthase (glutamine-hydrolysing), EC 6.3.5.1
   ATP + H2O + L-Glutamine + Deamino-NAD+ => H+ + Nicotinamide adenine dinucleotide + Diphosphate + AMP + L-Glutamate  (cytosol)
   Genes: CAC1050 or CAC1782

7. Tetrahydrofolate:L-glutamate gamma-ligase (ADP-forming), EC 6.3.2.17
   ATP + L-Glutamate + 5,6,7,8-Tetrahydrofolate <=> ADP + H+ + Phosphate + Tetrahydrofolyl-[Glu](2)  (cytosol)
   Genes: CAC2398

8. gamma-glutamylcysteine synthetase, EC 6.3.2.2
   ATP + L-Glutamate + L-Cysteine => ADP + H+ + Phosphate + gamma-L-Glutamyl-L-cysteine  (cytosol)
   Genes: CAC1539

9. dihydrofolate synthase, EC 6.3.2.12, 6.3.2.17
   ATP + L-Glutamate + Dihydropteroate => ADP + H+ + Phosphate + 7,8-Dihydrofolate  (cytosol)
   Genes: CAC2398

10. dihydrofolate reductase, EC 1.5.1.3
   H+ + Nicotinamide adenine dinucleotide phosphate - reduced + 7,8-Dihydrofolate <=> Nicotinamide adenine dinucleotide phosphate + 5,6,7,8-Tetrahydrofolate  (cytosol)
   Genes: CAC3004

11. CobT
   Nicotinate D-ribonucleotide + 5,6-Dimethylbenzimidazole => H+ + Nicotinate + N1-(5-Phospho-alpha-D-ribosyl)-5,6-dimethylbenzimidazole  (cytosol)
   Genes: CAC1372

12. alpha-ribazole-5-phosphatase
   H2O + N1-(5-Phospho-alpha-D-ribosyl)-5,6-dimethylbenzimidazole => Phosphate + N1-(alpha-D-ribosyl)-5,6-dimethylbenzimidazole  (cytosol)
   Genes: CAC1385

13. cobalamin-5-phosphate synthase
   N1-(alpha-D-ribosyl)-5,6-dimethylbenzimidazole + Adenosine-GDP-cobinamide => H+ + GMP + Adenosylcobalamin  (cytosol)
   Genes: CAC1384

14. undecaprenyl-diphosphate synthase
   Isopentenyl diphosphate + all trans Decaprenyl diphosphate => Diphosphate + Undecaprenyl diphosphate  (cytosol)
   Genes: CAC1791 or CAC1432

15. nitrogenase
   16 ATP + 16 H2O + nitrogen + 8 ferredoxin (reduced) 2[4Fe-4S] => 16 ADP + 6 H+ + 16 Phosphate + 2 Ammonium + Hydrogen + 8 ferredoxin (oxidized) 2[4Fe-4S]  (cytosol)
   Genes: CAC0257 or CAC0258 or CAC0253 or CAC0256

16. adenosylmethionine-8-amino-7-oxononanoate transaminase, EC 2.6.1.62
   S-Adenosyl-L-methionine + 8-Amino-7-oxononanoate <=> 7,8-Diaminononanoate + S-Adenosyl-4-methylthio-2-oxobutanoate  (cytosol)
   Genes: CAC1362

17. dethiobiotin synthase, EC 6.3.3.3
   ATP + CO2 + 7,8-Diaminononanoate => ADP + 3 H+ + Phosphate + Dethiobiotin  (cytosol)
   Genes: CAC1361

18. Biotin synthase, EC 2.8.1.6
   Dethiobiotin + S-Adenosyl-L-methionine + Sulfur => H+ + 5,10-Methenyltetrahydrofolate + 5'-Deoxyadenosine + Biotin  (cytosol)
   Genes: CAC1631 or CAC0210

19. GTP cyclohydrolase I, EC 3.5.4.16
   H2O + GTP => H+ + Formate + 2-Amino-4-hydroxy-6-(erythro-1,2,3-trihydroxypropyl)dihydropteridine triphosphate  (cytosol)
   Genes: CAC3626

20. 6-pyruvoyltetrahydropterin synthase, EC 4.2.3.12
   2-Amino-4-hydroxy-6-(erythro-1,2,3-trihydroxypropyl)dihydropteridine triphosphate => Inorganic triphosphate + 6-Pyruvoyl-5,6,7,8-tetrahydropterin  (cytosol)
   Genes: CAC3624 or CAC2592 or CAC2585 or CAC2581 or CAC2576 or CAC2526

21. alkaline phosphatase (Dihydroneopterin), EC 3.1.3.1
   3 H2O + 2-Amino-4-hydroxy-6-(erythro-1,2,3-trihydroxypropyl)dihydropteridine triphosphate => 2 H+ + 3 Phosphate + Dihydroneopterin  (cytosol)
   Genes: CAC1003

22. dihydroneopterin aldolase
   Dihydroneopterin => H+ + 2-Amino-4-hydroxy-6-hydroxymethyl-7,8-dihydropteridine + Glycolaldehyde  (cytosol)
   Genes: CAC2927

23. dihydropteroate synthase
   2-Amino-4-hydroxy-6-hydroxymethyl-7,8-dihydropteridine + 4-Aminobenzoate => H2O + Dihydropteroate  (cytosol)
   Genes: CAC2926

24. 2-amino-4-hydroxy-6-hydroxymethyldihydropteridine diphosphokinase
   ATP + 2-Amino-4-hydroxy-6-hydroxymethyl-7,8-dihydropteridine => H+ + AMP + 2-Amino-4-hydroxy-6-hydroxymethyl-7,8-dihydropteridine diphosphate  (cytosol)
   Genes: CAC2927

25. dihydropteroate synthase, EC 2.5.1.15
   4-Aminobenzoate + 2-Amino-4-hydroxy-6-hydroxymethyl-7,8-dihydropteridine diphosphate => Diphosphate + Dihydropteroate  (cytosol)
   Genes: CAC2926

26. folate reductase, EC 1.5.1.3
   Nicotinamide adenine dinucleotide phosphate - reduced + Folate => Nicotinamide adenine dinucleotide phosphate + 7,8-Dihydrofolate  (cytosol)
   Genes: CAC3004

27. methylenetetrahydrofolate dehydrogenase (NADP), EC 1.5.1.5
   Nicotinamide adenine dinucleotide phosphate + 5,10-Methylenetetrahydrofolate <=> Nicotinamide adenine dinucleotide phosphate - reduced + L-Methionine  (cytosol)
   Genes: CAC2083

28. methenyltetrahydrofolate cyclohydrolase, EC 1.5.1.15, 3.5.4.9
   H2O + L-Methionine <=> H+ + 10-Formyltetrahydrofolate  (cytosol)
   Genes: CAC2083

29. precorrin-6A reductase, EC 1.3.1.54
   H+ + Nicotinamide adenine dinucleotide phosphate - reduced + cobalt-precorrin 6 => Nicotinamide adenine dinucleotide phosphate + cobalt-dihydro-precorrin 6  (cytosol)
   Genes: CAC1381

30. precorrin-6Y C5,15-methyltransferase (decarboxylating), EC 2.1.1.132
   2 S-Adenosyl-L-methionine + cobalt-dihydro-precorrin 6 => H+ + CO2 + 2 S-Adenosyl-L-homocysteine + cobalt-precorrin 8  (cytosol)
   Genes: CAC0584

31. precorrin-8X methylmutase, EC 5.4.99.60
   cobalt-precorrin 8 <=> Cobyrinate  (cytosol)
   Genes: CAC1376

32. aspartate 1-decarboxylase, EC 4.1.1.11, 4.1.1.15
   H+ + L-Aspartate => CO2 + D-Alanyl-D-alanine  (cytosol)
   Genes: CAC2916

33. pantothenate synthase, EC 6.3.2.1
   ATP + D-Alanyl-D-alanine + (R)-Pantoate => H+ + Diphosphate + AMP + (R)-Pantothenate  (cytosol)
   Genes: CAC2915

34. pantothenate kinase, EC 2.7.1.33
   ATP + (R)-Pantothenate => ADP + H+ + D-4'-Phosphopantothenate  (cytosol)
   Genes: CAC3200

35. phosphopantothenate-cysteine ligase, EC 6.3.2.5
   CTP + D-4'-Phosphopantothenate + L-Cysteine => H+ + Diphosphate + N-((R)-4-Phosphopantothenoyl)-L-cysteine + CMP  (cytosol)
   Genes: CAC1720

36. phosphopantothenoylcysteine decarboxylase, EC 4.1.1.36
   H+ + N-((R)-4-Phosphopantothenoyl)-L-cysteine => CO2 + Pantetheine 4'-phosphate  (cytosol)
   Genes: CAC1720

37. pantetheine-phosphate adenylyltransferase, EC 2.7.7.3
   ATP + H+ + Pantetheine 4'-phosphate => Diphosphate + Dephospho-CoA  (cytosol)
   Genes: CAC1738

38. dephospho-CoA kinase, EC 2.7.1.24
   ATP + Dephospho-CoA => ADP + H+ + Coenzyme A  (cytosol)
   Genes: CAC1099

39. 3-methyl-2-oxobutanoate hydroxymethyltransferase, EC 2.1.2.11
   H2O + 3-Methyl-2-oxobutanoate + 5,10-Methylenetetrahydrofolate => 5,6,7,8-Tetrahydrofolate + 2-Dehydropantoate  (cytosol)
   Genes: CAC2914

40. 2-dehydropantoate 2-reductase, EC 1.1.1.169
   H+ + Nicotinamide adenine dinucleotide phosphate - reduced + 2-Dehydropantoate => Nicotinamide adenine dinucleotide phosphate + (R)-Pantoate  (cytosol)
   Genes: CAC1605 or CAC1471 or CAC2937

41. pyridoxamine kinase, EC 2.7.1.35
   ATP + Pyridoxamine => ADP + H+ + Pyridoxamine 5'-phosphate  (cytosol)
   Genes: CAC1622

42. pyridoxal kinase, EC 2.7.1.35
   ATP + Pyridoxal => ADP + H+ + Pyridoxal 5'-phosphate  (cytosol)
   Genes: CAC1622

43. pyridoxine kinase, EC 2.7.1.35
   ATP + Pyridoxine => ADP + H+ + Pyridoxine 5'-phosphate  (cytosol)
   Genes: CAC1622

44. GTP cyclohydrolase II
   3 H2O + GTP => 2 H+ + Diphosphate + Formate + 2,5-Diamino-6-hydroxy-4-(5'-phosphoribosylamino)-pyrimidine  (cytosol)
   Genes: CAC0592

45. diaminohydroxyphosphoribosylaminopyrimidine deaminase
   H+ + H2O + 2,5-Diamino-6-hydroxy-4-(5'-phosphoribosylamino)-pyrimidine => Ammonium + 5-Amino-6-(5'-phosphoribosylamino)uracil  (cytosol)
   Genes: CAC0590

46. 5-amino-6-(5-phosphoribosylamino)uracil reductase, EC 1.1.1.193
   H+ + Nicotinamide adenine dinucleotide phosphate - reduced + 5-Amino-6-(5'-phosphoribosylamino)uracil => Nicotinamide adenine dinucleotide phosphate + 5-Amino-6-(5'-phosphoribitylamino)uracil  (cytosol)
   Genes: CAC0590

47. pyrimidine phosphatase, EC 3.1.3.-, 3.1.3.104
   H2O + 5-Amino-6-(5'-phosphoribitylamino)uracil => Phosphate + 4-(1-D-Ribitylamino)-5-aminouracil  (cytosol)
   Genes: CAC0407 or CAC0035

48. riboflavin synthase, EC 2.5.1.78, 2.5.1.9
   4-(1-D-Ribitylamino)-5-aminouracil + 3,4-dihydroxy-2-butanone 4-phosphate => 2 H2O + Phosphate + 6,7-Dimethyl-8-(1-D-ribityl)lumazine  (cytosol)
   Genes: CAC0591 and CAC0593

49. riboflavin synthase, EC 2.5.1.9
   2 6,7-Dimethyl-8-(1-D-ribityl)lumazine => Riboflavin + 4-(1-D-Ribitylamino)-5-aminouracil  (cytosol)
   Genes: CAC0591 and CAC0593

50. riboflavin kinase, EC 2.7.1.26
   ATP + Riboflavin => ADP + H+ + FMN  (cytosol)
   Genes: CAC1806

51. FMN adenylyltransferase, EC 2.7.7.2
   ATP + H+ + FMN => Diphosphate + Flavin adenine dinucleotide oxidized  (cytosol)
   Genes: CAC1806

52. L-aspartate oxidase
   H2O + L-Aspartate + O2 => Oxaloacetate + Ammonium + Hydrogen peroxide  (cytosol)
   Genes: CAC1024

53. DXP-synthase, EC 2.2.1.7
   H+ + Glyceraldehyde 3-phosphate + Pyruvate => CO2 + 1-deoxy-D-xylulose 5-phosphate  (cytosol)
   Genes: CAC2077 or CAP0106

54. 1-deoxy-D-xylulose-5-phosphate reductoisomerase, EC 1.1.1.267
   H+ + Nicotinamide adenine dinucleotide phosphate - reduced + 1-deoxy-D-xylulose 5-phosphate => Nicotinamide adenine dinucleotide phosphate + 2-C-methyl-D-erythritol 4-phosphate  (cytosol)
   Genes: CAC1795

55. MEP cytidylyltransferase, EC 2.7.7.60
   H+ + CTP + 2-C-methyl-D-erythritol 4-phosphate => Diphosphate + 4-(cytidine 5'-diphospho)-2-C-methyl-D-erythritol  (cytosol)
   Genes: CAC3184

56. CDP-ME kinase, EC 2.7.1.148
   ATP + 4-(cytidine 5'-diphospho)-2-C-methyl-D-erythritol => ADP + H+ + 2-phospho-4-(cytidine 5'-diphospho)-2-C-methyl-D-erythritol  (cytosol)
   Genes: CAC2902

57. MECDP-synthase, EC 4.6.1.12
   2-phospho-4-(cytidine 5'-diphospho)-2-C-methyl-D-erythritol => CMP + 2-c-methyl-d-erythritol-2,4-cyclodiphosphate  (cytosol)
   Genes: CAC0434

58. 2C-methyl-D-erythritol 2,4 cyclodiphosphate dehydratase
   Nicotinamide adenine dinucleotide - reduced + 2-c-methyl-d-erythritol-2,4-cyclodiphosphate => H2O + Nicotinamide adenine dinucleotide + 1-hydroxy-2-methyl-2-(E)-butenyl 4-diphosphate  (cytosol)
   Genes: CAC1797

59. Glutamyl-tRNA reductase, EC 1.2.1.70
   H+ + Nicotinamide adenine dinucleotide phosphate - reduced + L-Glutamyl-tRNA(Glu) => Nicotinamide adenine dinucleotide phosphate + L-Glutamate 1-semialdehyde + tRNA (Glu)  (cytosol)
   Genes: CAC0095

60. glutamate-1-semialdehyde aminotransferase
   L-Glutamate 1-semialdehyde => 5-Amino-4-oxopentanoate  (cytosol)
   Genes: CAC0099

61. porphobilinogen synthase, EC 4.2.1.24
   2 5-Amino-4-oxopentanoate => H+ + 2 H2O + Porphobilinogen  (cytosol)
   Genes: CAC0100

62. hydroxymethylbilane synthase, EC 2.5.1.61, 4.3.1.8
   H2O + 4 Porphobilinogen => 4 Ammonium + Hydroxymethylbilane  (cytosol)
   Genes: CAC0097

63. uroporphyrinogen-III synthase, EC 4.2.1.75
   Hydroxymethylbilane => H2O + Uroporphyrinogen III  (cytosol)
   Genes: CAC0098

64. uroporphyrinogen methyltransferase, EC 2.1.1.107
   Uroporphyrinogen III + 2 S-Adenosyl-L-methionine => H+ + dihydrosirohydrochlorin(Precorrin 2) + 2 S-Adenosyl-L-homocysteine  (cytosol)
   Genes: CAC0098

65. cobalt-factor II C20-methyltransferase
   S-Adenosyl-L-methionine + cobalt-precorrin2 => H+ + S-Adenosyl-L-homocysteine + cobalt-precorrin 3  (cytosol)
   Genes: CAC1379

66. precorrin-3B C17-methyltransferase, EC 2.1.1.131
   S-Adenosyl-L-methionine + cobalt-precorrin 3 => S-Adenosyl-L-homocysteine + cobalt-precorrin 4  (cytosol)
   Genes: CAC1382

67. precorrin-4 C11-methyltransferase, EC 2.1.1.133
   S-Adenosyl-L-methionine + cobalt-precorrin 4 => H+ + S-Adenosyl-L-homocysteine + cobalt-precorrin 5  (cytosol)
   Genes: CAC1380

68. naphthoate synthase, EC 4.1.3.36
   O-Succinylbenzoyl-CoA => Coenzyme A + 1,4-Dihydroxy-2-naphthoate  (cytosol)

69. 1,4-dihydroxy-2-naphthoate octaprenyltransferase
   Nicotinamide adenine dinucleotide + 1,4-Dihydroxy-2-naphthoate + all-trans-Heptaprenyl diphosphate => Nicotinamide adenine dinucleotide - reduced + CO2 + Diphosphate + 2-Demethylmenaquinone 7  (cytosol)

70. S-adenosylmethione:2-demthylmenaquinone methyltransferase (menaquinone 7)
   Nicotinamide adenine dinucleotide phosphate - reduced + S-Adenosyl-L-methionine + 2-Demethylmenaquinone 7 => Nicotinamide adenine dinucleotide phosphate + Menaquinol 7 + S-Adenosyl-L-homocysteine  (cytosol)
   Genes: CAC1686

71. 3,4-Dihydroxy-2-butanone-4-phosphate, EC 4.1.99.12
   D-Ribulose 5-phosphate => H+ + Formate + 3,4-dihydroxy-2-butanone 4-phosphate  (cytosol)
   Genes: CAC0592